NAD metabolism in Salmonella enterica subsp enterica serovar Kentucky str CDC 191
Subsystem of AGORA2 Salmonella enterica subsp enterica serovar Kentucky str CDC 191, a genome-scale metabolic model of Salmonella enterica subsp enterica serovar Kentucky str CDC 191, version 2.01. It holds 20 reactions and 32 genes.

- L-aspartate + Water + O2 => Hydrogen peroxide + Ammonium + Oxaloacetate in the cytosol. L-aspartate oxidase (EC 1.4.3.16), encoded by SEKB_RS12320 or WP_000989163.1.
- L-aspartate + Fumarate => proton + Iminoaspartate + Succinate in the cytosol. L-aspartate oxidase (EC 1.4.3.16), no gene assigned.
- Dihydroxyacetone phosphate + Iminoaspartate => 2 Water + hydrogenphosphate + quinolinate(2-) in the cytosol. quinolinate synthase (EC 4.1.99.-), encoded by WP_000115341.1 or SEKB_RS05685.
- 2 proton + 5-Phospho-alpha-D-ribose 1-diphosphate + quinolinate(2-) => Carbon dioxide + Nicotinate D-ribonucleotide + Diphosphate in the cytosol. Nicotinate-Nucleotide Diphosphorylase (Carboxylating) (EC 2.4.2.19), encoded by SEKB_RS04780 or WP_001292018.1.
- ATP + proton + Nicotinate D-ribonucleotide => Deamino-NAD+ + Diphosphate in the cytosol. Nicotinate-Nucleotide Adenylyltransferase (EC 2.7.7.1, 2.7.7.18), encoded by SEKB_RS10070 or WP_001519056.1 or SEKB_RS10070.
- ATP + Deamino-NAD+ + Ammonium => AMP + proton + Nicotinamide adenine dinucleotide + Diphosphate in the cytosol. NAD synthase (nh3) (EC 6.3.1.5, 6.3.5.1), encoded by SEKB_RS16875 or WP_000970029.1.
- ATP + Deamino-NAD+ + L-glutamine + Water => AMP + L-glutamate + proton + Nicotinamide adenine dinucleotide + Diphosphate in the cytosol. NAD Synthase (Glutamine-Hydrolysing) (EC 6.3.5.1), encoded by WP_000970029.1.
- 5,6-Dimethylbenzimidazole + Nicotinate D-ribonucleotide => N1-(5-Phospho-alpha-D-ribosyl)-5,6-dimethylbenzimidazole + proton + Nicotinate in the cytosol. Nicotinate-nucleotide dimethylbenzimidazole phosphoribosyltransferase (EC 2.4.2.21), encoded by SEKB_RS00055 or WP_001193982.1.
- proton + Nicotinate + 5-Phospho-alpha-D-ribose 1-diphosphate => Nicotinate D-ribonucleotide + Diphosphate in the cytosol. NAPRTase (EC 2.4.2.11), encoded by WP_000191408.1 or SEKB_RS17650.
- Water + Nicotinate D-ribonucleotide => Nicotinate D-ribonucleoside + hydrogenphosphate in the cytosol. Nicotinate D-Ribonucleotide Phosphohydrolase (EC 3.1.3.-, 3.1.3.5), encoded by SEKB_RS09320 or SEKB_RS16135.
- proton + Nicotinate + alpha-D-Ribose 1-phosphate <=> Nicotinate D-ribonucleoside + hydrogenphosphate in the cytosol. nucleotide phosphatase (EC 2.4.2.1), encoded by SEKB_RS03895 or (WP_000224864.1 or WP_001119748.1).
- L-aspartate + O2 => Hydrogen peroxide + proton + Iminoaspartate in the cytosol. L-aspartate oxidase (EC 1.4.3.16), encoded by WP_000989163.1 or SEKB_RS12320.
- ATP + Nicotinamide adenine dinucleotide => ADP + proton + Nicotinamide adenine dinucleotide phosphate in the cytosol. NAD Kinase (EC 2.7.1.23), encoded by SEKB_RS23680 or SEKB_RS20960.
- dTTP + Nicotinamide adenine dinucleotide => dTDP + proton + Nicotinamide adenine dinucleotide phosphate in the cytosol. NAD kinase (dTTP) (EC 2.7.1.23), encoded by SEKB_RS20960 or SEKB_RS23680.
- Water + Nicotinamide adenine dinucleotide phosphate => Nicotinamide adenine dinucleotide + hydrogenphosphate in the cytosol. NADP phosphatase (EC 3.1.3.-, 3.1.3.1, 3.1.3.2), encoded by WP_000830109.1.
- ATP + proton + NMN => Nicotinamide adenine dinucleotide + Diphosphate in the cytosol. nicotinamide-nucleotide adenylyltransferase (EC 2.7.7.1, 2.7.7.18), encoded by SEKB_RS03945 or WP_001519056.1 or SEKB_RS10070.
- ADP + proton + NMN => ATP + N-Ribosylnicotinamide in the cytosol. NMN phosphatase (EC 3.1.3.2), encoded by SEKB_RS03945 or SEKB_RS04265.
- hydrogenphosphate + N-Ribosylnicotinamide <=> proton + Nicotinamide + alpha-D-Ribose 1-phosphate in the cytosol. Purine-Nucleoside Phosphorylase (EC 2.4.2.-, 2.4.2.1), encoded by SEKB_RS03895 or SEKB_RS21095 or (WP_001119748.1 or WP_000224864.1).
- Water + Nicotinamide => Nicotinate + Ammonium in the cytosol. nicotinamidase (EC 3.5.1.19), encoded by SEKB_RS16790 or WP_000106464.1.
- Nicotinamide adenine dinucleotide + Nicotinamide adenine dinucleotide phosphate - reduced <=> Nicotinamide adenine dinucleotide - reduced + Nicotinamide adenine dinucleotide phosphate in the cytosol. NAD(P) transhydrogenase (B-specific) (EC 1.6.1.1), encoded by (SEKB_RS16205 or WP_001120789.1) or SEKB_RS02380 or (WP_000014056.1 or SEKB_RS02385).